Streptomycin biosynthesis in Helicobacter cinaedi CCUG 18818 = ATCC BAA-847
Subsystem of 1206745.3 (emmamglass/Bacterial_Pathogens_GENRE_Database), a genome-scale metabolic model of Helicobacter cinaedi CCUG 18818 = ATCC BAA-847. It holds 3 reactions and 3 genes.
The model file names no subsystems; reactions are grouped by the subsystem or pathway that their identifiers have in BiGG, VMH, KEGG or MetaCyc, so a group may be only a fragment of its pathway.
Gene identifiers with a prefix, such as tcx:Tcr_1462, appear to be sequence matches in KEGG and can belong to other species.

1. Dtdp-Glucose 4,6-Dehydratase (rxn33182_c), EC 4.2.1.46
   dTDPglucose -> dTDP-4-oxo-6-deoxy-D-glucose + H2O  (cytosol)
   Genes: tcx:Tcr_1462

2. Myo-Inositol-1(Or 4)-Monophosphatase (rxn28001_c), EC 3.1.3.25
   Inositol 3-phosphate + H2O -> Phosphate + L-Inositol  (cytosol)
   Genes: hcb:HCBAA847_2258

3. myo-Inositol:NAD+ 2-oxidoreductase (rxn00879_c), EC 1.1.1.18
   L-Inositol + NAD <-> 2-Inosose + NADH + H+  (cytosol)
   Genes: brv:CFK39_08440

Genes: tcx:Tcr_1462, brv:CFK39_08440, hcb:HCBAA847_2258